Novobiocin biosynthesis in Frankia sp. (strain EuI1c)
Subsystem of Path2Models BMID000000140209, a genome-scale metabolic model of Frankia sp. (strain EuI1c). It holds 2 reactions and 3 genes.
The model assigns no subsystems; reactions are grouped by the KEGG pathway of their KEGG reaction, so a group may be only a fragment of its pathway. Arrows are two-way because the pipeline did not curate directions.

1. L-tyrosine:2-oxoglutarate aminotransferase, EC 2.6.1.1, 2.6.1.5, 2.6.1.57, 2.6.1.9
   2-oxoglutarate + L-tyrosine zwitterion <=> 3-(4-hydroxyphenyl)pyruvate + L-glutamate  (intracellular)
   Genes: FraEuI1c_4992

2. Prephenate:NAD+ oxidoreductase(decarboxylating), EC 1.3.1.12, 1.3.1.43, 1.3.1.52
   prephenate + NAD(+) <=> NADH(2-) + CO(2) + 3-(4-hydroxyphenyl)pyruvate  (intracellular)
   Genes: FraEuI1c_2931 or MetaCyc_GHN6_2962_MONOMER

Genes: FraEuI1c_4992, FraEuI1c_2931, MetaCyc_GHN6_2962_MONOMER